GCA_003479805.1 (dienerlab/2026_strain_course): 5-aminoimidazole ribonucleotide biosynthesis I
Organism: an organism or community that the file does not name
3 reactions and 3 genes.

- H2O + L-Glutamine + PRPP → PPi + H+ + L-Glutamate + 5-Phosphoribosylamine in the cytosol. 5-phosphoribosylamine:diphosphate phospho-alpha-D-ribosyltransferase (glutamate-amidating) (EC 2.4.2.14), encoded by QUHV01000001_1_10. KEGG R01072; MetaNetX MNXR100287.
- ATP + Glycine + 5-Phosphoribosylamine → Phosphate + H+ + ADP + GAR in the cytosol. 5-Phospho-D-ribosylamine:glycine ligase (ADP-forming) (EC 6.3.4.13), encoded by QUHV01000001_1_2. KEGG R04144; MetaNetX MNXR103139.
- ATP + 5'-Phosphoribosylformylglycinamidine → Phosphate + H+ + ADP + AIR in the cytosol. 2-(Formamido)-N1-(5-phosphoribosyl)acetamidine cyclo-ligase (ADP-forming) (EC 6.3.3.1), encoded by QUHV01000001_1_11. MetaNetX MNXR108734.